One subsystem of Path2Models BMID000000140959, a genome-scale metabolic model of Francisella philomiragia subsp. philomiragia (strain ATCC 25017): 4 reactions and 4 genes.
The model assigns no subsystems; reactions are grouped by the KEGG pathway of their KEGG reaction, so a group may be only a fragment of its pathway. Arrows are two-way because the pipeline did not curate directions.

- H(+) + dTDP-4-dehydro-6-deoxy-L-mannose(2-) + NADPH <-> NADP(+) + dTDP-6-deoxy-beta-L-mannose in the intracellular. dTDP-6-deoxy-L-talose:NADP+ 4-oxidoreductase (EC 1.1.1.133, 1.1.1.134), encoded by Fphi_1252.
- dTDP-4-dehydro-6-deoxy-L-mannose(2-) <-> dTDP-4-dehydro-6-deoxy-alpha-D-glucose in the intracellular. dTDP-4-dehydro-6-deoxy-D-glucose 3,5-epimerase (EC 5.1.3.13), encoded by Fphi_1251.
- H2O + dTDP-4-dehydro-6-deoxy-alpha-D-glucose <-> dTDP-alpha-D-glucose in the intracellular. dTDPglucose 4,6-hydro-lyase (EC 4.2.1.46), encoded by Fphi_1253.
- H(+) + diphosphate(3-) + dTDP-alpha-D-glucose <-> H(+) + dTTP(3-) + alpha-D-glucose 1-phosphate(2-) in the intracellular. dTTP:alpha-D-glucose-1-phosphate thymidylyltransferase (EC 2.7.7.24, 2.7.7.33), encoded by Fphi_1250.

Subsystem: Polyketide sugar unit biosynthesis